AGORA2 Lactobacillus reuteri F275 JCM 1112: Glycolysis/gluconeogenesis
Organism: Lactobacillus reuteri F275 JCM 1112
21 reactions and 31 genes.
Reactions are grouped by the subsystem they have in other AGORA2 strains.

1. alcohol dehydrogenase (ethanol) (ALCD2x), EC 1.1.1.1, 1.1.1.71
   Ethanol + NAD+ <-> Acetaldehyde + H+ + NADH  (cytoplasm)
   Genes: 557433.3.peg.1549 or 557433.3.peg.1588 or 557433.3.peg.1644 or 557433.3.peg.31 or 557433.3.peg.328

2. alcohol dehydrogenase (propanol) (ALCD3ir), EC 1.1.1.1, 1.1.1.2, 1.1.1.202
   H+ + NADH + Propanal -> NAD+ + 1-Propanol  (cytoplasm)

3. Enolase (ENO), EC 4.2.1.11
   D-Glycerate 2-phosphate <-> H2O + Phosphoenolpyruvate  (cytoplasm)
   Genes: 557433.3.peg.404

4. Pyruvate Kinase (PYK), EC 2.7.1.40
   ADP + H+ + Phosphoenolpyruvate -> ATP + Pyruvate  (cytoplasm)
   Genes: 557433.3.peg.771

5. L-Lactate Dehydrogenase (LDH_L), EC 1.1.1.27
   L-lactate + NAD+ <-> H+ + NADH + Pyruvate  (cytoplasm)
   Genes: 557433.3.peg.1323 or 557433.3.peg.1445 or 557433.3.peg.1963 or 557433.3.peg.199 or 557433.3.peg.735 or 557433.3.peg.922

6. aldose 1-epimerase (glucose), reversible (GALM1r), EC 5.1.3.3
   beta D-glucose <-> D-glucose  (cytoplasm)
   Genes: 557433.3.peg.1592

7. Hexokinase (D-Glucose:ATP) (HEX1), EC 2.7.1.1, 2.7.1.2
   ATP + D-glucose -> ADP + D-Glucose 6-phosphate + H+  (cytoplasm)
   Genes: 557433.3.peg.1255

8. alpha-D-Glucose 6-phosphate ketol-isomerase (G6PI), EC 5.3.1.9
   D-Glucose 6-phosphate <-> beta-D-glucose 6-phosphate  (cytoplasm)
   Genes: 557433.3.peg.436

9. beta-D-Glucose 6-phosphate ketol-isomerase (G6PI3), EC 5.3.1.9
   beta-D-glucose 6-phosphate <-> D-Fructose 6-phosphate  (cytoplasm)
   Genes: 557433.3.peg.436

10. Phosphofructokinase (PFK), EC 2.7.1.11
   ATP + D-Fructose 6-phosphate -> ADP + D-Fructose 1,6-bisphosphate + H+  (cytoplasm)

11. Fructose-Bisphosphate Aldolase (FBA), EC 4.1.2.13
   D-Fructose 1,6-bisphosphate <-> Dihydroxyacetone phosphate + Glyceraldehyde 3-phosphate  (cytoplasm)
   Genes: 557433.3.peg.244

12. Triose-Phosphate Isomerase (TPI), EC 5.3.1.1
   Dihydroxyacetone phosphate <-> Glyceraldehyde 3-phosphate  (cytoplasm)
   Genes: 557433.3.peg.175 or 557433.3.peg.243 or 557433.3.peg.403

13. Glyceraldehyde-3-Phosphate Dehydrogenase (GAPD), EC 1.2.1.12, 1.2.1.59
   Glyceraldehyde 3-phosphate + NAD+ + phosphate <-> 3-Phospho-D-glyceroyl phosphate + H+ + NADH  (cytoplasm)
   Genes: 557433.3.peg.401

14. Phosphoglycerate Kinase (PGK), EC 2.7.2.3
   3-Phospho-D-glycerate + ATP <-> 3-Phospho-D-glyceroyl phosphate + ADP  (cytoplasm)
   Genes: 557433.3.peg.402

15. Glucose-6-Phosphate Isomerase (PGI), EC 5.3.1.9
   D-Glucose 6-phosphate <-> D-Fructose 6-phosphate  (cytoplasm)
   Genes: 557433.3.peg.436

16. phosphoglucomutase (PGMT2), EC 5.4.2.2
   beta D-Glucose 1-phosphate <-> beta-D-glucose 6-phosphate  (cytoplasm)
   Genes: 557433.3.peg.131 or 557433.3.peg.56

17. Phosphoglucomutase (PGMT), EC 5.4.2.2, 5.4.2.5, 5.4.2.8
   D-Glucose 1-phosphate <-> D-Glucose 6-phosphate  (cytoplasm)
   Genes: 557433.3.peg.387

18. ATPD-glucose 6-phosphotransferase (HEXb), EC 2.7.1.1
   ATP + beta D-glucose -> ADP + beta-D-glucose 6-phosphate + H+  (cytoplasm)
   Genes: 557433.3.peg.1255

19. pyruvate dehydrogenase (dihydrolipoamide) reversible (PDHbr), EC 2.3.1.12
   S-Acetyldihydrolipoamide + CoA <-> Acetyl-CoA + dihydrolipoamide  (cytoplasm)
   Genes: 557433.3.peg.653

20. pyruvate dehydrogenase (dihydrolipoamide dehydrogenase) (PDHc), EC 1.8.1.4
   dihydrolipoamide + NAD+ -> H+ + lipoamide + NADH  (cytoplasm)
   Genes: 557433.3.peg.180 or 557433.3.peg.654

21. Phosphoglycerate Mutase (PGM), EC 5.4.2.1, 5.4.2.11, 5.4.2.12
   D-Glycerate 2-phosphate <-> 3-Phospho-D-glycerate  (cytoplasm)
   Genes: 557433.3.peg.1070 or 557433.3.peg.149 or 557433.3.peg.297